Oxford Tomato Core Model (nadinetoepfer/mmon-gcm): arginine biosynthesis IV
Organism: an organism or community that the file does not name
4 reactions.

1. ORNITHINE-GLU-AMINOTRANSFORASE-RXN:Ornithine--oxo-acid aminotransferase (ORNITHINE_GLU_AMINOTRANSFORASE_RXN_m), EC 2.6.1.13
   2-KETOGLUTARATE + L-ORNITHINE ⇌ L GLUTAMATE GAMMA SEMIALDEHYDE + L-Glutamate  (mitochondrion)

2. ORNCARBAMTRANSFER-RXN:Ornithine carbamoyltransferase (ORNCARBAMTRANSFER_RXN_p), EC 2.1.3.3
   CARBAMOYL-P + L-ORNITHINE ⇌ H+ + L-CITRULLINE + Pi  (plastid)

3. ARGSUCCINSYN-RXN:argininosuccinate synthetase (ARGSUCCINSYN_RXN_p), EC 6.3.4.5
   0.1 aATP + L-ASPARTATE + 0.9 ATP + L-CITRULLINE → 0.45 bPPI + 1.55 H+ + L-ARGININO-SUCCINATE + 0.55 PPi + AMP  (plastid)

4. ARGSUCCINLYA-RXN:Argininosuccinate lyase (ARGSUCCINLYA_RXN_p), EC 4.3.2.1
   L-ARGININO-SUCCINATE → 0.93 L-Arginine + Fumarate + 0.07 H+ + 0.07 ARG  (plastid)